SRR9222373.asm1 (Gibbons-Lab/2021_microbiome_course_data): Heavy Metal Tolerance
Organism: an organism or community that the file does not name
4 reactions and 1 gene.
The model file names no subsystems; reactions are grouped by the subsystem or pathway that their identifiers have in BiGG, VMH, KEGG or MetaCyc, so a group may be only a fragment of its pathway.

- Cadmium [cytosol] + H+ [periplasm] -> Cadmium [extracellular space] + H+ [cytosol]. Cadmium  Cd2  transport out via proton antiport  cytosolexternal, encoded by k141_47_370.
- Cadmium [periplasm] + H+ [periplasm] -> Cadmium [extracellular space] + H+ [cytosol]. Cadmium  Cd2  transport out via proton antiport  periplasmexternal, encoded by k141_47_370.
- H+ [periplasm] + Zinc [cytosol] -> H+ [cytosol] + Zinc [extracellular space]. Zinc  Zn2  transport out via proton antiport  cytosolexternal, encoded by k141_47_370.
- H+ [periplasm] + Zinc [periplasm] -> H+ [cytosol] + Zinc [extracellular space]. Zinc  Zn2  transport out via proton antiport  periplasmexternal, encoded by k141_47_370.